CoA synthesis in Bifidobacterium animalis lactis DSM 10140
Subsystem of AGORA2 Bifidobacterium animalis lactis DSM 10140, a genome-scale metabolic model of Bifidobacterium animalis lactis DSM 10140, version 2.01. It holds 8 reactions and 5 genes.

reaction | equation | compartment | EC | gene rule | PMID
acyl-carrier protein synthase | apoprotein + CoA => acyl carrier protein + H+ + adenosine 3,5-bismonophosphate(4-) | cytosol | 2.7.8.7 | 555970.12.peg.335 | -
2-dehydropantoate 2-reductase | 2-Dehydropantoate + H+ + NADPH => NADP+ + (R)-Pantoate | cytosol | 1.1.1.169 | 555970.3.1279.peg | -
Pantothenate Kinase | ATP + (R)-Pantothenate => D-4-Phosphopantothenate + ADP + H+ | cytosol | 2.7.1.33 | 555970.3.565_9.peg | -
Phosphopantothenate-Cysteine Ligase | D-4-Phosphopantothenate + ATP + L-cysteine => N-((R)-4-Phosphopantothenoyl)-L-cysteine + AMP + H+ + Diphosphate | cytosol | 6.3.2.-, 6.3.2.5 | - | -
Phosphopantothenoylcysteine Decarboxylase | N-((R)-4-Phosphopantothenoyl)-L-cysteine + H+ => CO2 + Pantetheine 4-phosphate | cytosol | 4.1.1.36 | - | -
Phosphopantetheine Adenylyltransferase (Ec 2.7.7.3) | ATP + H+ + Pantetheine 4-phosphate => Dephospho-CoA + Diphosphate | cytosol | - | 555970.3.286_15.peg | -
Dephospho Coenzyme A Kinase | ATP + Dephospho-CoA => ADP + CoA + H+ | cytosol | 2.7.1.24 | 555970.3.985_12.peg | -
ATP:Pantothenate 4-Phosphotransferase | ATP + pantetheine <=> ADP + H+ + Pantetheine 4-phosphate | cytosol | 2.7.1.33 | 555970.3.565_9.peg | -